One subsystem of BP (cumbof/muODE), a genome-scale metabolic model of an organism or community that the file does not name: 11 reactions and 9 genes.

reaction | equation | compartment | EC | gene rule | PMID
1-(5-phospho-D-ribosyl)-ATP:diphosphate phospho-alpha-D-ribosyl-transferase | ATP + PRPP => H+ + PPi + Phosphoribosyl-ATP | cytosol | 2.4.2.17 | ABXX02000003_1_305 | -
Phosphoribosyl-ATP pyrophosphohydrolase | H2O + Phosphoribosyl-ATP => 2 H+ + PPi + Phosphoribosyl-AMP | cytosol | 3.6.1.31 | - | -
1-(5-phospho-D-ribosyl)-AMP 1,6-hydrolase | H2O + Phosphoribosyl-AMP <=> phosphoribosylformiminoaicar-phosphate | cytosol | 3.5.4.19 | ABXX02000003_1_312 | -
N-(5'-Phospho-D-ribosylformimino)-5-amino-1- (5''-phospho-D-ribosyl)-4-imidazolecarboxamide ketol-isomerase | H+ + phosphoribosylformiminoaicar-phosphate <=> phosphoribulosylformimino-AICAR-phosphate | cytosol | 5.3.1.16 | ABXX02000002_1_135 | -
Imidazole-glycerol-3-phosphate synthase | 2 H+ + L-Glutamate + D-erythro-imidazol-glycerol-phosphate + AICAR <=> L-Glutamine + phosphoribulosylformimino-AICAR-phosphate | cytosol | 4.3.2.10 | ABXX02000002_1_136 and ABXX02000003_1_313 | -
L-Histidinol-phosphate phosphohydrolase | H2O + L-histidinol-phosphate => Phosphate + L-Histidinol | cytosol | 3.1.3.15 | ABXX02000001_1_18 | -
L-Histidinol:NAD+ oxidoreductase | H2O + 2 NAD + L-Histidinol => 3 H+ + 2 NADH + L-Histidine | cytosol | 1.1.1.23 | ABXX02000002_1_140 | -
L-Histidinol:NAD+ oxidoreductase | NAD + L-Histidinol <=> H+ + NADH + L-Histidinal | cytosol | 1.1.1.23 | ABXX02000002_1_140 | -
L-Histidinal:NAD+ oxidoreductase | H2O + NAD + L-Histidinal => 2 H+ + NADH + L-Histidine | cytosol | 1.1.1.23 | ABXX02000002_1_140 | -
5-Amino-2-oxopentanoate:2-oxoglutarate aminotransferase | 2-Oxoglutarate + L-histidinol-phosphate <=> L-Glutamate + imidazole acetol-phosphate | cytosol | 2.6.1.9 | ABXX02000002_1_139 | -
D-erythro-1-(Imidazol-4-yl)glycerol 3-phosphate hydro-lyase | D-erythro-imidazol-glycerol-phosphate => H2O + imidazole acetol-phosphate | cytosol | 4.2.1.19 | ABXX02000002_1_138 | -

Subsystem: L-histidine biosynthesis